De Novo Triacylglycerol Biosynthesis TG(10:0/i-18:0/i-21:0) (SMP0032262, PW033161)

Organism: Homo sapiens
Category: Metabolic

Steps
1. NADH + Dihydroxyacetone phosphate + Hydrogen Ion => NAD + Glycerol 3-phosphate; enzyme: Glycerol-3-phosphate dehydrogenase [NAD(+)], cytoplasmic (GPD1)
2. Decanoyl-CoA + Glycerol 3-phosphate => Coenzyme A + LPA(10:0/0:0); enzyme: Glycerol-3-phosphate acyltransferase 1, mitochondrial (GPAM)
3. Isooctadecanoyl-CoA + LPA(10:0/0:0) => Coenzyme A + PA(10:0/i-18:0); enzyme: 1-acyl-sn-glycerol-3-phosphate acyltransferase alpha (AGPAT1)
4. Water + PA(10:0/i-18:0) => DG(10:0/i-18:0/0:0) + Phosphate; enzyme: Phosphatidate phosphatase LPIN1 (LPIN1)
5. DG(10:0/i-18:0/0:0) + Isoheneicosanoyl-CoA => Coenzyme A + TG(10:0/i-18:0/i-21:0); enzyme: Diacylglycerol O-acyltransferase 1 (DGAT1)

Linked pathways
Glycolysis via Dihydroxyacetone phosphate

Proteins
Glycerol-3-phosphate acyltransferase 1, mitochondrial (GPAM, Q9HCL2); Glycerol-3-phosphate dehydrogenase [NAD(+)], cytoplasmic (GPD1, P21695); 1-acyl-sn-glycerol-3-phosphate acyltransferase alpha (AGPAT1, Q99943); Diacylglycerol O-acyltransferase 1 (DGAT1, O75907); Phosphatidate phosphatase LPIN1 (LPIN1, Q14693)

Metabolites
Coenzyme A; DG(10:0/i-18:0/0:0); Decanoyl-CoA; Dihydroxyacetone phosphate; Glycerol 3-phosphate; Hydrogen Ion; Isoheneicosanoyl-CoA; Isooctadecanoyl-CoA; LPA(10:0/0:0); NAD; NADH; PA(10:0/i-18:0); Phosphate; TG(10:0/i-18:0/i-21:0); Water

Summary
A triglyceride (TG, triacylglycerol, TAG, or triacylglyceride) is an ester derived from glycerol and three fatty acids. Triglycerides are the main constituents of body fat in humans and other animals, as well as vegetable fat. They are also present in the blood to enable the bidirectional transference of adipose fat and blood glucose from the liver, and are a major component of human skin oils. (Wikipedia) De novo biosynthesis of triglycerides is also known as the phosphatidic acid pathway, and it is mainly associated with the liver and adipose tissue. All membrane-localized enzymes are coloured dark green in the image. First, dihydroxyacetone phosphate (or glycerone phosphate) from glycolysis is used by the cytosolic enzyme glycerol-3-phosphate dehydrogenase [NAD(+)] to synthesize sn-glycerol 3-phosphate. Second, the mitochondrial outer membrane enzyme glycerol-3-phosphate acyltransferase esterifies an acyl-group to the sn-1 position of sn-glycerol 3-phosphate to form 1-acyl-sn-glycerol 3-phosphate (lysophosphatidic acid or LPA). The next three steps are localized to the endoplasmic reticulum membrane. The enzyme 1-acyl-sn-glycerol-3-phosphate acyltransferase converts LPA into phosphatidic acid (1,2-diacyl-sn-glycerol 3-phosphate) by esterifying an acyl-group to the sn-2 position of the glycerol backbone. Next, magnesium-dependent phosphatidate phosphatase catalyzes the conversion of phosphatidic acid into diacylglycerol. Last, the enzyme diacylglycerol O-acyltransferase synthesizes triacylglycerol from diacylglycerol and a fatty acyl-CoA.

References
PMID 18238778, PMID 21873652, PMID 16214399, PMID 8944226, PMID 24549054, PMID 7772607, PMID 14702039, PMID 17974005